519441.6 (emmamglass/Bacterial_Pathogens_GENRE_Database): Drug metabolism - cytochrome P450
Organism: Streptobacillus moniliformis DSM 12112
3 reactions and 1 gene.
The model file names no subsystems; reactions are grouped by the subsystem or pathway that their identifiers have in BiGG, VMH, KEGG or MetaCyc, so a group may be only a fragment of its pathway.
The model names genes by KEGG entries, such as smf:Smon_0562. These are probably homologs, not this organism's own genes.

1. 2-phenyl-1,3-propanediol monocarbamate:NAD+ oxidoreductase, EC 1.1.1.1
   2-Phenyl-1,3-propanediol monocarbamate + NAD ⇌ 3-Carbamoyl-2-phenylpropionaldehyde + NADH + H+  (cytosol)
   Genes: smf:Smon_0562

2. 4-hydroxy-5-phenyltetrahydro-1,3-oxazin-2-one:NAD+ oxidoreductase, EC 1.1.1.1
   4-Hydroxy-5-phenyltetrahydro-1,3-oxazin-2-one + NAD → 5-Phenyl-1,3-oxazinane-2,4-dione + NADH + H+  (cytosol)
   Genes: smf:Smon_0562

3. alcophosphamide:NAD+ oxidoreductase, EC 1.1.1.1
   Aldophosphamide + NADH + H+ ⇌ Alcophosphamide + NAD  (cytosol)
   Genes: smf:Smon_0562